L-glutamate degradation IV in Lactiplantibacillus plantarum WCFS1
Subsystem of LPL_RA8 (Devlin-Moyer/macaw), a genome-scale metabolic model of Lactiplantibacillus plantarum WCFS1. It holds 3 reactions and 3 genes.

reaction | equation | compartment | EC | gene rule | PMID
RXN-11002: succinate semialdehyde reductase;succinate semialdehyde reductase (NADPH) | NADPH + H+ + succinate semialdehyde → 4-hydroxybutanoate + NADP+ | system | - | lp_1665 | 16460003
GABATRANSAM-RXN: 4-aminobutyrate aminotransferase;gamma-aminobutyrate transaminase;4-aminobutyrate transaminase | 2-oxoglutarate + 4-aminobutanoate ⇌ L-glutamate + succinate semialdehyde | system | 2.6.1.19 | lp_1721 | -
GLUTDECARBOX-RXN: glutamate decarboxylase;glutamate decarboxylase B;glutamate decarboxylase A | L-glutamate + H+ → 4-aminobutanoate + CO2 | system | 4.1.1.15 | lp_3420 | -